Vitamin B2 metabolism in Bacillus amyloliquefaciens XH7
Subsystem of AGORA2 Bacillus amyloliquefaciens XH7, a genome-scale metabolic model of Bacillus amyloliquefaciens XH7, version 2.01. It holds 11 reactions and 12 genes.

reaction | equation | compartment | EC | gene rule | PMID
DB4PS: 3,4-Dihydroxy-2-butanone-4-phosphate synthase | D-ribulose 5-phosphate(2-) -> 3,4-dihydroxy-2-butanone 4-phosphate + Formate + H+ | cytosol | 4.1.99.12 | BAXH7_RS05365 and BAXH7_RS05365 | -
RBFSa: riboflavin synthase | 4-(1-D-Ribitylamino)-5-aminouracil + 3,4-dihydroxy-2-butanone 4-phosphate -> 6,7-Dimethyl-8-(1-D-ribityl)lumazine + 2 H2O + phosphate | cytosol | 2.5.1.9 | BAXH7_RS05370 | -
RBFSb: riboflavin synthase | 2 6,7-Dimethyl-8-(1-D-ribityl)lumazine -> 4-(1-D-Ribitylamino)-5-aminouracil + Riboflavin | cytosol | 2.5.1.9 | BAXH7_RS05360 | -
RBFK: Riboflavin Kinase | ATP + Riboflavin -> ADP + FMN + H+ | cytosol | 2.7.1.26 | BAXH7_RS08545 and BAXH7_RS08545 | -
FMNAT: FMN Adenylyltransferase | ATP + FMN + H+ -> FAD + Diphosphate | cytosol | 2.7.7.2 | BAXH7_RS08545 and BAXH7_RS08545 | -
FERO: Ferroxidase | 4 Fe2+ + 4 H+ + O2 -> 4 Fe3+ + 2 H2O | cytosol | 1.16.3.1 | BAXH7_RS16125 or BAXH7_RS14450 | -
GTPCII: GTP cyclohydrolase II | GTP + 3 H2O -> 2,5-Diamino-6-hydroxy-4-(5-phosphoribosylamino)-pyrimidine + Formate + 2 H+ + Diphosphate | cytosol | 3.5.4.25 | BAXH7_RS05365 | -
DHPPDA: diaminohydroxyphosphoribosylaminopyrimidine deaminase | 2,5-Diamino-6-hydroxy-4-(5-phosphoribosylamino)-pyrimidine + H2O + H+ -> 5-Amino-6-(5-phosphoribosylamino)uracil + Ammonium | cytosol | 3.5.4.26 | BAXH7_RS05355 and BAXH7_RS05355 | -
APRAUR: 5-amino-6-(5-phosphoribosylamino)uracil reductase | 5-Amino-6-(5-phosphoribosylamino)uracil + H+ + NADPH -> 5-Amino-6-(5-phosphoribitylamino)uracil + NADP+ | cytosol | 1.1.1.193 | BAXH7_RS05355 | -
GTPDPK: GTP diphosphokinase | ATP + GTP -> AMP + Guanosine 3-diphosphate 5-triphosphate + H+ | cytosol | 2.7.6.5 | BAXH7_RS13055 or (BAXH7_RS11390 or BAXH7_RS18820) | -
NTD5_a: 5-Nucleotidase (dTMP) | H2O + NMN -> phosphate + N-Ribosylnicotinamide | cytosol | 3.1.3.35, 3.1.3.5, 3.1.3.89 | BAXH7_RS04380 or BAXH7_RS03630 | -

Genes: BAXH7_RS05355, BAXH7_RS05365, BAXH7_RS16125, BAXH7_RS14450, BAXH7_RS08545, BAXH7_RS13055, BAXH7_RS11390, BAXH7_RS18820, BAXH7_RS04380, BAXH7_RS03630, BAXH7_RS05370, BAXH7_RS05360